# Flavin Biosynthesis (SMP0473725)

Organism: Escherichia coli O26:H11 str. 11368
Category: Metabolite Pathway / Metabolic
Propagated by homology from SMP0001985

## Summary
The process of flavin biosynthesis starts with GTP being metabolized by interacting with 3 molecules of water through a GTP cyclohydrolase resulting in a release of formic acid, a pyrophosphate, two hydrog ions and 2,5-diamino-6-(5-phospho-D-ribosylamino)pyrimidin-4(3H)-one or 2,5-Diamino-6-hydroxy-4-(5-phosphoribosylamino)pyrimidine. Either of these compounds interacts with a water molecule and a hydrogen ion through a fused diaminohydroxyphosphoribosylaminopyrimidine deaminase / 5-amino-6-(5-phosphoribosylamino)uracil reductase resulting in an ammonium and 5-amino-6-(5-phospho-D-ribosylamino)uracil. This compound then interacts with a hydrogen ion through a NADPH dependent fused diaminohydroxyphosphoribosylaminopyrimidine deaminase / 5-amino-6-(5-phosphoribosylamino)uracil reductase resulting in the release of a NADP and a 5-amino-6-(5-phospho-D-ribitylamino)uracil. This compound then interacts with a water molecule through a 5-amino-6-(5-phospho-D-ribitylamino)uracil phosphatase resulting in a release of a phosphate, and a 5-amino-6-(D-ribitylamino)uracil. D-ribulose 5-phosphate interacts with a3,4-dihydroxy-2-butanone 4-phosphate synthase resulting in the release of formic acid, a hydrogen ion and 1-deoxy-L-glycero-tetrulose 4-phosphate. A 5-amino-6-(D-ribitylamino)uracil and 1-deoxy-L-glycero-tetrulose 4-phosphate interact through a 6,7-dimethyl-8-ribityllumazine synthase resulting in the release of 2 water molecules, a phosphate, a hydrogen ion and a 6,7-dimethyl-8-(1-D-ribityl)lumazine. The latter compound then interacts with a hydrogen ion through a riboflavin synthase resulting in the release of a riboflavin and a 5-amino-6-(d-ribitylamino)uracil. The riboflavin is then phosphorylated through an ATP dependent riboflavin kinase resulting in the release of a ADP, a hydrogen ion and a FLAVIN MONONUCLEOTIDE. The flavin mononucleotide interad with a hydrogen ion and an ATP through the riboflavin kinase resulting in the release of a pyrophosphate and Flavin Adenine dinucleotide. This compound is then exported into the periplasm through a FMN/FAD exporter.

## References
PMID 1665332, PMID 8304099, PMID 9278503, PMID 1406588, PMID 16738553, PMID 2254268, PMID 1379743, PMID 9022701, PMID 9023191, PMID 9097039, PMID 12927541, PMID 2985604, PMID 1630901